# Cardiolipin Biosynthesis CL(18:2(9Z,12Z)/18:2(9Z,12Z)/22:5(7Z,10Z,13Z,16Z,19Z)/20:5(5Z,8Z,11Z,14Z,17Z)) (SMP0657665)

Organism: Rattus norvegicus
Category: Metabolite Pathway / Metabolic

## Summary
Cardiolipin (CL) is an important component of the inner mitochondrial membrane where it constitutes about 20% of the total lipid composition. It is essential for the optimal function of numerous enzymes that are involved in mitochondrial energy metabolism (Wikipedia). Cardiolipin biosynthesis occurs mainly in the mitochondria, but there also exists an alternative synthesis route for CDP-diacylglycerol that takes place in the endoplasmic reticulum. This second route may supplement this pathway. All membrane-localized enzymes are coloured dark green in the image. First, dihydroxyacetone phosphate (or glycerone phosphate) from glycolysis is used by the cytosolic enzyme glycerol-3-phosphate dehydrogenase [NAD(+)] to synthesize sn-glycerol 3-phosphate. Second, the mitochondrial outer membrane enzyme glycerol-3-phosphate acyltransferase esterifies an acyl-group to the sn-1 position of sn-glycerol 3-phosphate to form 1-acyl-sn-glycerol 3-phosphate (lysophosphatidic acid or LPA). Third, the enzyme 1-acyl-sn-glycerol-3-phosphate acyltransferase converts LPA into phosphatidic acid (PA or 1,2-diacyl-sn-glycerol 3-phosphate) by esterifying an acyl-group to the sn-2 position of the glycerol backbone. PA is then transferred to the inner mitochondrial membrane to continue cardiolipin synthesis. Fourth, magnesium-dependent phosphatidate cytidylyltransferase catalyzes the conversion of PA into CDP-diacylglycerol. Fifth, CDP-diacylglycerol--glycerol-3-phosphate 3-phosphatidyltransferase synthesizes phosphatidylglycerophosphate (PGP). Sixth, phosphatidylglycerophosphatase and protein-tyrosine phosphatase dephosphorylates PGP to form phosphatidylglycerol (PG). Last, cardiolipin synthase catalyzes the synthesis of cardiolipin by transferring a phosphatidyl group from a second CDP-diacylglycerol to PG. It requires a divalent metal cation cofactor.

## References
PMID 15057822, PMID 22673903, PMID 15489334, PMID 15632090